blankName (SysBioChalmers/Yarrowia_Multifactor): ATPase
Organism: Yarrowia lipolytica CLIB122
4 reactions and 14 genes.

1. V-ATPase, Golgi
   H+_p+1 [cytoplasm] + ATP [cytoplasm] + H2O [cytoplasm] + 0.00275299 prot_Q6C0I1 [cytoplasm] + 0.00659065 prot_Q6C1H5 [cytoplasm] + 0.00423137 prot_Q6C1K0 [cytoplasm] + 0.00273869 prot_Q6C3X5 [cytoplasm] + 0.00949933 prot_Q6C4E9 [cytoplasm] + 0.00230223 prot_Q6C5Q2 [cytoplasm] + 0.0154741 prot_Q6C6F6 [cytoplasm] + 0.00819927 prot_Q6C6K9 [cytoplasm] + 0.00480772 prot_Q6CAR5 [cytoplasm] + 0.00716617 prot_Q6CH91 [cytoplasm] + 0.0112018 prot_Q6CHD8 [cytoplasm] + 0.0021186 prot_W0TYM5 [cytoplasm] -> ADP [cytoplasm] + 2 H+_p+1 [Golgi] + phosphate [cytoplasm]
   Genes: YALI0A11143g and YALI0E11355g and YALI0D00583g and YALI0E08617g and YALI0A09900g and YALI0F15631g and YALI0E16192g and YALI0F24475g and YALI0F16181g and YALI0E31471g and YALI0E27346g and YALI0E09933g

2. V-ATPase, Golgi
   H+_p+1 [cytoplasm] + ATP [cytoplasm] + H2O [cytoplasm] + 0.0151583 prot_Q6BZT1 [cytoplasm] + 0.0033691 prot_Q6C2A7 [cytoplasm] -> ADP [cytoplasm] + 2 H+_p+1 [Golgi] + phosphate [cytoplasm]
   Genes: YALI0F31119g and YALI0F09405g

3. V-ATPase, vacuole
   H+_p+1 [cytoplasm] + ATP [cytoplasm] + H2O [cytoplasm] + 0.00275299 prot_Q6C0I1 [cytoplasm] + 0.00659065 prot_Q6C1H5 [cytoplasm] + 0.00423137 prot_Q6C1K0 [cytoplasm] + 0.00273869 prot_Q6C3X5 [cytoplasm] + 0.00949933 prot_Q6C4E9 [cytoplasm] + 0.00230223 prot_Q6C5Q2 [cytoplasm] + 0.0154741 prot_Q6C6F6 [cytoplasm] + 0.00819927 prot_Q6C6K9 [cytoplasm] + 0.00480772 prot_Q6CAR5 [cytoplasm] + 0.00716617 prot_Q6CH91 [cytoplasm] + 0.0112018 prot_Q6CHD8 [cytoplasm] + 0.0021186 prot_W0TYM5 [cytoplasm] -> 2 H+_p+1 [vacuole] + ADP [cytoplasm] + phosphate [cytoplasm]
   Genes: YALI0A11143g and YALI0E11355g and YALI0D00583g and YALI0E08617g and YALI0A09900g and YALI0F15631g and YALI0E16192g and YALI0F24475g and YALI0F16181g and YALI0E31471g and YALI0E27346g and YALI0E09933g Closed in the default model.

4. V-ATPase, vacuole
   H+_p+1 [cytoplasm] + ATP [cytoplasm] + H2O [cytoplasm] + 0.0151583 prot_Q6BZT1 [cytoplasm] + 0.0033691 prot_Q6C2A7 [cytoplasm] -> 2 H+_p+1 [vacuole] + ADP [cytoplasm] + phosphate [cytoplasm]
   Genes: YALI0F31119g and YALI0F09405g Closed in the default model.